Folate biosynthesis in an organism or community that the file does not name
Subsystem of KEGGModel (opencobra/cobratoolbox), a genome-scale metabolic model of an organism or community that the file does not name. It holds 28 reactions.
The model file names no subsystems; reactions are grouped by the subsystem or pathway that their identifiers have in BiGG, VMH, KEGG or MetaCyc, so a group may be only a fragment of its pathway.

1. GTP 7,8-8,9-dihydrolase
   H2O + GTP C10H12N5O14P3 ⇌ Formamidopyrimidine nucleoside triphosphate  (cytosol)

2. Formamidopyrimidine nucleoside triphosphate 7,8-8,9-dihydrolase
   H2O + Formamidopyrimidine nucleoside triphosphate ⇌ for + 2,5-Diaminopyrimidine nucleoside triphosphate  (cytosol)

3. GTP 7,8-8,9-dihydrolase
   2,5-Diaminopyrimidine nucleoside triphosphate ⇌ 2,5-Diamino-6-(5-triphosphoryl-3,4-trihydroxy-2-oxopentyl)- amino-4-oxopyrimidine  (cytosol)

4. 2-Amino-4-hydroxy-6-(erythro-1,2,3-trihydroxypropyl)
   H2O + ahdt ⇌ 2,5-Diamino-6-(5-triphosphoryl-3,4-trihydroxy-2-oxopentyl)- amino-4-oxopyrimidine  (cytosol)

5. rxn03471
   2 amet + 2,5-Diamino-6-(5-triphosphoryl-3,4-trihydroxy-2-oxopentyl)- amino-4-oxopyrimidine ⇌ H2O + 2 S-Adenosyl-L-homocysteine + 6-(3'-Triphosphoryl-1'-methylglyceryl)-7-methyl-7,8-dihydrobiopterin  (cytosol)

6. chorismate:L-glutamine aminotransferase
   L-Glutamine + chor ⇌ glu-L + 4-amino-4-deoxychorismate  (cytosol)

7. 4-amino-4-deoxychorismate pyruvate-lyase
   4-amino-4-deoxychorismate ⇌ pyr + 4abz  (cytosol)

8. 2-Amino-4-hydroxy-6-hydroxymethyl-7,8-dihydropteridine:4-
   4abz + 6-hydroxymethyl dihydropterin ⇌ H2O + dhpt  (cytosol)

9. 7,8-dihydropteroate:L-glutamate ligase (ADP-forming)
   ATP C10H12N5O13P3 + glu-L + dhpt ⇌ Phosphate + ADP C10H12N5O10P2 + dhf  (cytosol)

10. 2-Amino-4-hydroxy-6-hydroxymethyl-7,8-dihydropteridine-
   4abz + 2-Amino-4-hydroxy-6-hydroxymethyl-7-8-dihydropteridinediphosphate ⇌ Diphosphate + dhpt  (cytosol)

11. Tetrahydrofolate:L-glutamate gamma-ligase (ADP-forming)
   ATP C10H12N5O13P3 + glu-L + thf ⇌ Phosphate + ADP C10H12N5O10P2 + (6S)-H4PteGlu2  (cytosol)

12. Tetrahydrofolyl-[Glu](n):L-glutamate gamma-ligase (ADP-forming)
   ATP C10H12N5O13P3 + glu-L + THF-L-glutamate ⇌ Phosphate + ADP C10H12N5O10P2 + THF-L-glutamate  (cytosol)

13. rxn06628
   2 H2O + THF-L-glutamate ⇌ 2 glu-L + thf  (cytosol)

14. NADH:6,7-dihydropteridine oxidoreductase
   H+ + NADH + 6,7-Dihydrobiopterin ⇌ NAD+ + Tetrahydrobiopterin  (cytosol)

15. NADPH:6,7-dihydropteridine oxidoreductase
   H+ + NADPH + 6,7-Dihydrobiopterin ⇌ NADP+ + Tetrahydrobiopterin  (cytosol)

16. Tetrahydrobiopterin:NADP+ oxidoreductase
   NADP+ + Tetrahydrobiopterin ⇌ H+ + NADPH + 6-Lactoyl-5,6,7,8-tetrahydropterin  (cytosol)

17. 6-Lactoyl-5,6,7,8-tetrahydropterin:NADP+ 2'-oxidoreductase
   NADP+ + 6-Lactoyl-5,6,7,8-tetrahydropterin ⇌ H+ + NADPH + 6-Pyruvoyl-5,6,7,8-tetrahydropterin  (cytosol)

18. 2-Amino-4-hydroxy-6-(erythro-1,2,3-trihydroxypropyl)
   ahdt ⇌ pppi + 6-Pyruvoyl-5,6,7,8-tetrahydropterin  (cytosol)

19. rxn02430
   NADP+ + H4MPT ⇌ H+ + NADPH + 7,8-Dihydromethanopterin  (cytosol)

20. 2-Amino-4-hydroxy-6-(erythro-1,2,3-trihydroxypropyl)
   3 H2O + ahdt ⇌ 3 Phosphate + Dihydroneopterin  (cytosol)

21. 2-Amino-4-hydroxy-6-(D-erythro-1,2,3-trihydroxypropyl)-7,8-
   Dihydroneopterin ⇌ Glycolaldehyde + 6-hydroxymethyl dihydropterin  (cytosol)

22. ATP:2-amino-4-hydroxy-6-hydroxymethyl-7,8-dihydropteridine
   ATP C10H12N5O13P3 + 6-hydroxymethyl dihydropterin ⇌ AMP C10H12N5O7P + 2-Amino-4-hydroxy-6-hydroxymethyl-7-8-dihydropteridinediphosphate  (cytosol)

23. Dihydroneopterin monophosphate dephosphorylase
   Phosphate + Dihydroneopterin ⇌ H2O + Dihydroneopterin monophosphate  (cytosol)

24. Dihydroneopterin triphosphate pyrophosphatase
   H2O + ahdt ⇌ Diphosphate + Dihydroneopterin monophosphate  (cytosol)

25. rxn06746
   A + Dihydroneopterin ⇌ AH2 + Neopterin  (cytosol)

26. queuine:NADP+ oxidoreductase
   2 NADP+ + (2-amino-4-oxo-4,7-dihydro-3H-pyrrolo[2,3-d]pyrimidin-5-yl)methanaminium ⇌ 2 H+ + 2 NADPH + 7-cyano-7-carbaguanine  (cytosol)

27. GTP 8,9-lyase (cyclic pyranopterin monophosphate-forming)
   H2O + GTP C10H12N5O14P3 ⇌ Diphosphate + cpmp  (cytosol)

28. R09395
   cpmp + 2 S-donor ⇌ mpt  (cytosol)